142.3 (emmamglass/Bacterial_Pathogens_GENRE_Database): Glycolysis / Gluconeogenesis
Organism: Borrelia turicatae
19 reactions and 21 genes.
The model file names no subsystems; reactions are grouped by the subsystem or pathway that their identifiers have in BiGG, VMH, KEGG or MetaCyc, so a group may be only a fragment of its pathway.
Gene identifiers with a prefix, such as stur:STURON_00823, appear to be sequence matches in KEGG and can belong to other species.

- Glucose-1-phosphate <-> D-glucose-6-phosphate in the cytosol. Phosphoglucomutase (EC 5.4.2.2, 5.4.2.5), encoded by stur:STURON_00823 or btu:BT0004.
- D-glucose-6-phosphate <-> beta-D-Glucose 6-phosphate in the cytosol. Glucose-6-Phosphate Isomerase (EC 5.1.3.15, 5.3.1.9), encoded by bcw:Q7M_741 or btu:BT0730.
- beta-D-Glucose + ATP <-> beta-D-Glucose 6-phosphate + ADP + H+ in the cytosol. Glucokinase (EC 2.7.1.1, 2.7.1.2), encoded by bce:BC0441 or myl:C3E77_01360 or plw:D5F53_09795.
- beta-D-Glucose 6-phosphate <-> D-fructose-6-phosphate in the cytosol. Glucose-6-Phosphate Isomerase (EC 5.3.1.9), encoded by bcw:Q7M_741 or btu:BT0730.
- Protein N-pros-phosphohistidine + ALPHA-D-GLUCOSE <-> Protein histidine + 6-O-phosphonato-alpha-D-glucopyranose in the cytosol. Protein-N(pai)-phosphohistidine:sugar N(pai)-phosphotransferase (EC 2.7.1.69), encoded by btu:BT0559 or btu:BT0_B15 or btu:BT0645 or btu:BT0_B14 or btu:BT0116.
- Salicin + Protein N-pros-phosphohistidine <-> Salicin-6P + Protein histidine in the cytosol. Protein-N(pai)-phosphohistidine:sugar N(pai)-phosphotransferase (EC 2.7.1.69), encoded by btu:BT0559.
- Ursin + Protein N-pros-phosphohistidine <-> Arbutin-6P + Protein histidine in the cytosol. Protein-N(pai)-phosphohistidine:sugar N(pai)-phosphotransferase (EC 2.7.1.69), encoded by btu:BT0559.
- ATP + ALPHA-D-GLUCOSE <-> ADP + H+ + 6-O-phosphonato-alpha-D-glucopyranose in the cytosol. ATP:alpha-D-glucose 6-phosphotransferase (EC 2.7.1.1, 2.7.1.2), encoded by bce:BC0441 or myl:C3E77_01360 or plw:D5F53_09795.
- 6-O-phosphonato-alpha-D-glucopyranose <-> 6-O-phosphonato-beta-D-fructofuranose in the cytosol. RXN-6182 (EC 5.3.1.9), encoded by bcw:Q7M_741 or btu:BT0730.
- ATP + 6-O-phosphonato-beta-D-fructofuranose <-> ADP + H+ + 1,6-di-O-phosphonato-beta-D-fructofuranose in the cytosol. 6-phosphofructokinase (EC 2.7.1.11), encoded by btu:BT0727.
- 1,6-di-O-phosphonato-beta-D-fructofuranose <-> Glycerone-phosphate + Glyceraldehyde3-phosphate in the cytosol. 1,6-Diphosphofructose aldolase (EC 4.1.2.13), encoded by bpak:X966_02225.
- Glyceraldehyde3-phosphate <-> Glycerone-phosphate in the cytosol. Triosephosphate Isomerase (EC 5.3.1.1), encoded by btu:BT0055.
- NAD + Phosphate + Glyceraldehyde3-phosphate <-> NADH + H+ + 1,3-Bisphospho-D-glycerate in the cytosol. 3-phosphoglyceraldehyde dehydrogenase (EC 1.2.1.12, 1.2.1.59), encoded by btu:BT0057.
- 3-Phosphoglycerate + ATP <-> 1,3-Bisphospho-D-glycerate + ADP in the cytosol. 3-PGK (EC 2.7.2.3), encoded by btu:BT0056.
- L-Lactate + NAD <-> NADH + Pyruvate + H+ in the cytosol. (S)-Lactate:NAD+ oxidoreductase (EC 1.1.1.27), encoded by btu:BT0087.
- ADP + Phosphoenolpyruvate + H+ <-> ATP + Pyruvate in the cytosol. ATP:pyruvate 2-O-phosphotransferase (EC 2.7.1.40), encoded by btu:BT0348.
- 3-Phosphoglycerate <-> 2-Phospho-D-glycerate in the cytosol. 2-Phospho-D-glycerate 2,3-phosphomutase (EC 5.4.2.1, 5.4.2.11, 5.4.2.12), encoded by btu:BT0658.
- 2-Phospho-D-glycerate <-> H2O + Phosphoenolpyruvate in the cytosol. 14-3-2-protein (EC 4.2.1.11), encoded by btu:BT0337.
- Oxaloacetate + GTP <-> CO2 + GDP + Phosphoenolpyruvate in the cytosol. Gtp:Oxaloacetate Carboxy-Lyase (Adding Gtp;Phosphoenolpyruvate-Forming) (EC 4.1.1.32), no gene assigned.